YL31 (AGStecher/OMM12-Resource): dipicolinate biosynthesis
Organism: Flavonifractor plautii
3 reactions and 3 genes.

- ATP + L-Aspartate <-> ADP + 4-Phospho-L-aspartate in the cytosol. ATP:L-aspartate 4-phosphotransferase (EC 2.7.2.4), encoded by QQR06178_1.
- Phosphate + NADP + L-Aspartate4-semialdehyde <-> H+ + NADPH + 4-Phospho-L-aspartate in the cytosol. L-Aspartate-4-semialdehyde:NADP+ oxidoreductase (phosphorylating) (EC 1.2.1.11), encoded by QQR05833_1.
- Pyruvate + L-Aspartate4-semialdehyde -> H2O + H+ + (2S,4S)-4-Hydroxy-2,3,4,5-tetrahydrodipicolinate in the cytosol. L-Aspartate-4-semialdehyde hydro-lyase (adding pyruvate and cyclizing) (EC 4.3.3.7, 4.2.1.52), encoded by QQR05832_1.

Genes: QQR06178_1, QQR05833_1, QQR05832_1